Generated by homology with MetaCyc database (JunGeng/Microbiota-D3): oleate biosynthesis IV (anaerobic)
Organism: Dorea formicigenerans ATCC 27755
3 reactions and 1 gene.

1. (7Z)-3-oxo-hexadec-7-enoyl-[acp] reductase, EC 1.1.1.100
   7Z-3-oxo-hexadec-7-enoyl-ACPs + NADPH + H+ -> 3R-7Z-3-hydroxy-hexadec-7-enoyl-ACPs + NADP+  (system)
   Genes: fabG

2. (9Z)-3-oxo-octadec-9-enoyl-[acp] reductase, EC 1.1.1.100
   9Z-3-oxo-octadec-9-enoyl-ACPs + NADPH + H+ -> 3R-9Z-3-hydroxy-octadec-9-enoyl-ACPs + NADP+  (system)
   Genes: fabG

3. (5Z)-3-oxo-tetradec-5-enoyl-[acyl-carrier-protein] reductase, EC 1.1.1.100
   5Z-3-oxo-tetradec-5-enoyl-ACPs + NADPH + H+ -> 3R-5Z-3-hydroxy-tetradec-5-enoyl-ACPs + NADP+  (system)
   Genes: fabG